Reactions with no subsystem in an organism or community that the file does not name (part 3 of 3)
Subsystem of Paenibacillus_SEED_model (davidarturolr/BCOM4102), a genome-scale metabolic model of an organism or community that the file does not name. It holds 351 reactions and 291 genes.

reaction | equation | compartment | EC | gene rule | PMID
guanylate kinase (GMP:dATP) | H+ + dATP + GMP <-> GDP + dADP | cytosol_0 | - | fig|6666666.757261.peg.4009 | -
rxn03282 | NAD + 5beta-Cholestane-3alpha,7alpha,26-triol <-> NADH + H+ + 3alpha,7alpha-Dihydroxy-5beta-cholestan-26-al | cytosol_0 | 1.1.1.1 | fig|6666666.757261.peg.2339 | -
RNA transcription | -> RNA transcription | cytosol_0 | - | unknown gene and fig|6666666.757261.peg.3820 and fig|6666666.757261.peg.820 and fig|6666666.757261.peg.1087 and fig|6666666.757261.peg.1139 and unknown gene and fig|6666666.757261.peg.821 and unknown genes and fig|6666666.757261.peg.3917 and fig|6666666.757261.peg.1138 and fig|6666666.757261.peg.784 and fig|6666666.757261.peg.2880 | -
isotetradecanoyl-UDP-glucosyltransferase (monoglucosyl) | UDP-glucose + 1,2-Diisotetradecanoyl-sn-glycerol <-> UDP + Monoglucosyl-1,2 diisotetradecanoylglycerol | cytosol_0 | - | fig|6666666.757261.peg.2259 | -
isotetradecanoyl-UDP-glucosyltransferase (diglucosyl) | UDP-glucose + Monoglucosyl-1,2 diisotetradecanoylglycerol <-> UDP + Diglucosyl-1,2 diisotetradecanoylglycerol | cytosol_0 | - | fig|6666666.757261.peg.2259 | -
3-Phospho-D-erythronate hydro-lyase | 3-Phospho-D-erythronate <-> H2O + Phosphoenol-4-deoxy-3-tetrulosonate | cytosol_0 | 4.2.1.11 | fig|6666666.757261.peg.1126 | -
beta-D-mannoside mannohydrolase | H2O + beta-D-Mannoside <-> D-Mannose + ROH | cytosol_0 | 3.2.1.25 | fig|6666666.757261.peg.2169 | -
Ferrocytochrome-c:oxygen oxidoreductase | O2 + 4 H+ + 4 Cytochrome c2+ <-> 2 H2O + 4 Cytochrome c3+ | cytosol_0 | 1.7.2.1, 1.9.3.1 | fig|6666666.757261.peg.69 or fig|6666666.757261.peg.68 or fig|6666666.757261.peg.66 or fig|6666666.757261.peg.67 | -
N-(omega)-Hydroxyarginine,NADPH:oxygen oxidoreductase | NADPH + O2 + 2 N-(omega)-Hydroxyarginine <-> NADP + 5 H+ + 2 Citrulline + 2 NO | cytosol_0 | 1.14.13.39 | fig|6666666.757261.peg.637 | -
alpha-D-Hexose 1-phosphate 1,6-phosphomutase | alpha-D-Hexose 1-phosphate <-> alpha-D-Hexose 6-phosphate | cytosol_0 | 5.4.2.2 | fig|6666666.757261.peg.3976 or fig|6666666.757261.peg.107 | -
aldehyde dehydrogenase (aminoacetaldehyde, NAD) | H2O + NAD + Aminoacetaldehyde -> NADH + Glycine + 2 H+ | cytosol_0 | - | fig|6666666.757261.peg.2288 or fig|6666666.757261.peg.357 | -
aminopeptidase | H2O + Ala-Leu -> L-Alanine + L-Leucine | cytosol_0 | 3.4.13.18 | (fig|6666666.757261.peg.789 or fig|6666666.757261.peg.4629 or fig|6666666.757261.peg.457 or fig|6666666.757261.peg.1284) or fig|6666666.757261.peg.4555 or fig|6666666.757261.peg.2917 | -
3-Hydroxy-L-glutamate 1-carboxy-lyase | H+ + 3-Hydroxy-L-glutamate <-> CO2 + GABOB | cytosol_0 | 4.1.1.16 | fig|6666666.757261.peg.1218 | -
Secondary_alcohol:NAD+ oxidoreductase | NAD + Secondary alcohol <-> NADH + H+ + Ketone | cytosol_0 | 1.1.1.1 | fig|6666666.757261.peg.2339 | -
FACOAL170(anteiso) | ATP + CoA + fa12 -> PPi + AMP + fa12coa | cytosol_0 | 6.2.1.3 | fig|6666666.757261.peg.461 or fig|6666666.757261.peg.3527 or fig|6666666.757261.peg.679 or fig|6666666.757261.peg.3322 | -
Protein biosynthesis | -> Protein biosynthesis | cytosol_0 | - | unknown gene and fig|6666666.757261.peg.2860 and fig|6666666.757261.peg.1005 and fig|6666666.757261.peg.785 and fig|6666666.757261.peg.2875 and fig|6666666.757261.peg.3911 and fig|6666666.757261.peg.809 and fig|6666666.757261.peg.4536 and fig|6666666.757261.peg.805 and fig|6666666.757261.peg.4087 and fig|6666666.757261.peg.2906 and fig|6666666.757261.peg.1024 and fig|6666666.757261.peg.781 and fig|6666666.757261.peg.1481 and unknown gene and fig|6666666.757261.peg.1086 and fig|6666666.757261.peg.806 and fig|6666666.757261.peg.803 and fig|6666666.757261.peg.4564 and fig|6666666.757261.peg.4003 and fig|6666666.757261.peg.792 and fig|6666666.757261.peg.1116 and fig|6666666.757261.peg.797 and fig|6666666.757261.peg.825 and fig|6666666.757261.peg.4413 and (fig|6666666.757261.peg.21 or fig|6666666.757261.peg.2400) and fig|6666666.757261.peg.12 and fig|6666666.757261.peg.4033 and fig|6666666.757261.peg.796 and fig|6666666.757261.peg.839 and fig|6666666.757261.peg.10 and fig|6666666.757261.peg.3995 and fig|6666666.757261.peg.2821 and unknown gene and fig|6666666.757261.peg.808 and fig|6666666.757261.peg.810 and fig|6666666.757261.peg.3831 and fig|6666666.757261.peg.11 and fig|6666666.757261.peg.4415 and fig|6666666.757261.peg.4361 and fig|6666666.757261.peg.811 and fig|6666666.757261.peg.794 and fig|6666666.757261.peg.3925 and fig|6666666.757261.peg.4563 and fig|6666666.757261.peg.818 and fig|6666666.757261.peg.2835 and fig|6666666.757261.peg.4431 and fig|6666666.757261.peg.4377 and fig|6666666.757261.peg.2876 and fig|6666666.757261.peg.996 and fig|6666666.757261.peg.780 and fig|6666666.757261.peg.1133 and fig|6666666.757261.peg.807 and fig|6666666.757261.peg.819 and fig|6666666.757261.peg.1541 and fig|6666666.757261.peg.812 and fig|6666666.757261.peg.1686 and unknown genes and (fig|6666666.757261.peg.1948 or fig|6666666.757261.peg.1532) and fig|6666666.757261.peg.824 and fig|6666666.757261.peg.3812 and fig|6666666.757261.peg.1127 and fig|6666666.757261.peg.4376 and fig|6666666.757261.peg.801 and fig|6666666.757261.peg.802 and fig|6666666.757261.peg.804 and fig|6666666.757261.peg.4535 and fig|6666666.757261.peg.800 and fig|6666666.757261.peg.798 and fig|6666666.757261.peg.3907 and fig|6666666.757261.peg.835 and fig|6666666.757261.peg.799 and fig|6666666.757261.peg.795 and fig|6666666.757261.peg.793 and fig|6666666.757261.peg.786 and fig|6666666.757261.peg.783 | -
stearoyl-UDP-glucosyltransferase (monoglucosyl) | UDP-glucose + 1,2-Diacyl-sn-glycerol dioctadecanoyl <-> UDP + Monoglucosyl-1,2 distearoylglycerol | cytosol_0 | - | fig|6666666.757261.peg.2259 | -
stearoyl-UDP-glucosyltransferase (diglucosyl) | UDP-glucose + Monoglucosyl-1,2 distearoylglycerol <-> UDP + Diglucosyl-1,2 distearoylglycerol | cytosol_0 | - | fig|6666666.757261.peg.2259 | -
stearoyl-lipoteichoic acid synthesis (n=24), linked, unsubstituted | Diglucosyl-1,2 distearoylglycerol + 24 CDPglycerol -> Stearoyllipoteichoic acid (n=24), linked, unsubstituted + 24 H+ + 24 CMP | cytosol_0 | 2.7.8.12 | unknown gene | -
stearoyl-lipoteichoic acid synthesis (n=24), linked, N-acetylglucosamine substituted | 24 UDP-N-acetylglucosamine + Stearoyllipoteichoic acid (n=24), linked, unsubstituted -> 24 UDP + Stearoyllipoteichoic acid (n=24), linked, N-acetyl-D-glucosamine | cytosol_0 | 2.7.8.- | unknown gene | -
stearoyl-lipoteichoic acid synthesis (n=24), linked, glucose substituted | 24 UDP-glucose + Stearoyllipoteichoic acid (n=24), linked, unsubstituted -> Stearoyllipoteichoic acid (n=24), linked, glucose substituted + 24 UDP | cytosol_0 | 2.4.1.52 | unknown gene | -
stearoyl-lipoteichoic acid synthesis (n=24), unlinked, D-alanine substituted | Stearoyllipoteichoic acid (n=24), linked, unsubstituted + 24 D-Alanine + 24 ATP -> 24 AMP + Stearoyllipoteichoic acid (n=24), linked, D-alanine substituted + 24 PPi + 48 H+ | cytosol_0 | - | unknown gene | -
aldehyde dehydrogenase (glyoxylate, NAD) | H2O + NAD + Glyoxalate <-> NADH + 2 H+ + Oxalate | cytosol_0 | - | fig|6666666.757261.peg.2288 or fig|6666666.757261.peg.357 | -
isohexadecanoyl-Diacylglycerol kinase | ATP + 1,2-Diisohexadecanoyl-sn-glycerol <-> ADP + 1,2-diisohexadecanoyl-sn-glycerol 3-phosphate | cytosol_0 | 2.7.1.107 | fig|6666666.757261.peg.2870 | -
isohexadecanoyl-phosphatidate cytidylyltransferase | CTP + 1,2-diisohexadecanoyl-sn-glycerol 3-phosphate <-> PPi + H+ + CDP-1,2-diisohexadecanoylglycerol | cytosol_0 | 2.7.7.41 | fig|6666666.757261.peg.3826 or fig|6666666.757261.peg.1345 | -
isohexadecanoyl-CDPdiacylglycerol-serine O-phosphatidyltransferase | L-Serine + CDP-1,2-diisohexadecanoylglycerol -> CMP + 2 H+ + Diisohexadecanoylphosphatidylserine | cytosol_0 | 2.7.8.8 | fig|6666666.757261.peg.844 | -
isohexadecanoyl-phosphatidylserine decarboxylase | 2 H+ + Diisohexadecanoylphosphatidylserine <-> CO2 + Diisohexadecanoylphosphatidylethanolamine | cytosol_0 | 4.1.1.65 | fig|6666666.757261.peg.4508 | -
Sepiapterin aminohydrolase | H2O + H+ + Sepiapterin <-> NH3 + Xanthopterin-B2 | cytosol_0 | 3.5.4.24 | fig|6666666.757261.peg.3118 | -
fatty-acid--CoA ligase (hexadecenoate), peroxisomal | ATP + CoA + hexadecenoate -> PPi + AMP + Hexadecenoyl-CoA | cytosol_0 | - | fig|6666666.757261.peg.3527 or fig|6666666.757261.peg.461 or fig|6666666.757261.peg.3322 or fig|6666666.757261.peg.679 | -
UDPglucosamine 4-epimerase | UDP-glucosamine <-> UDP-galactosamine | cytosol_0 | 5.1.3.16 | fig|6666666.757261.peg.334 or fig|6666666.757261.peg.909 or fig|6666666.757261.peg.1662 or fig|6666666.757261.peg.602 or fig|6666666.757261.peg.1223 | -
Arbutin 6-phosphate glucohydrolase | H2O + Arbutin-6P <-> D-glucose-6-phosphate + Quinol | cytosol_0 | 3.2.1.86 | fig|6666666.757261.peg.2080 | -
isoheptadecanoyl-UDP-glucosyltransferase (monoglucosyl) | UDP-glucose + 1,2-Diisoheptadecanoyl-sn-glycerol <-> UDP + Monoglucosyl-1,2 diisoheptadecanoylglycerol | cytosol_0 | - | fig|6666666.757261.peg.2259 | -
isoheptadecanoyl-UDP-glucosyltransferase (diglucosyl) | UDP-glucose + Monoglucosyl-1,2 diisoheptadecanoylglycerol <-> UDP + Diglucosyl-1,2 diisoheptadecanoylglycerol | cytosol_0 | - | fig|6666666.757261.peg.2259 | -
isoheptadecanoyl-lipoteichoic acid synthesis (n=24), linked, unsubstituted | Diglucosyl-1,2 diisoheptadecanoylglycerol + 24 CDPglycerol -> Isoheptadecanoyllipoteichoic acid (n=24), linked, unsubstituted + 24 CMP + 24 H+ | cytosol_0 | 2.7.8.12 | unknown gene | -
isoheptadecanoyl-lipoteichoic acid synthesis (n=24), linked, N-acetylglucosamine substituted | Isoheptadecanoyllipoteichoic acid (n=24), linked, unsubstituted + 24 UDP-N-acetylglucosamine -> 24 UDP + Isoheptadecanoyllipoteichoic acid (n=24), linked, N-acetyl-D-glucosamine | cytosol_0 | 2.7.8.- | unknown gene | -
isoheptadecanoyl-lipoteichoic acid synthesis (n=24), unlinked, D-alanine substituted | 24 ATP + 24 D-Alanine + Isoheptadecanoyllipoteichoic acid (n=24), linked, unsubstituted -> 48 H+ + 24 PPi + Isoheptadecanoyllipoteichoic acid (n=24), linked, D-alanine substituted + 24 AMP | cytosol_0 | - | unknown gene | -
isoheptadecanoyl-lipoteichoic acid synthesis (n=24), linked, glucose substituted | Isoheptadecanoyllipoteichoic acid (n=24), linked, unsubstituted + 24 UDP-glucose -> Isoheptadecanoyllipoteichoic acid (n=24), linked, glucose substituted + 24 UDP | cytosol_0 | 2.4.1.52 | unknown gene | -
6 phospho beta glucosidase | H2O + Salicin-6P -> D-glucose-6-phosphate + Saligenin | cytosol_0 | - | fig|6666666.757261.peg.2080 | -
2-Oxoaldehyde:NAD+ 2-oxidoreductase | H2O + NAD + 2-Oxoaldehyde <-> NADH + 2 H+ + 2-Oxo acid | cytosol_0 | 1.2.1.23 | fig|6666666.757261.peg.445 | -
ATP:erythritol 4-phosphotransferase | ATP + Phycite <-> ADP + D-Erythritol 4-phosphate | cytosol_0 | 2.7.1.27 | fig|6666666.757261.peg.1809 | -
3-Oxooctodecanoyl-ACP:malonyl-[acyl-carrier-protein] C-acyltransferase (decarboxylating) | hexadecanoyl-acp + Malonyl-acyl-carrierprotein- -> CO2 + ACP + 3-Oxooctodecanoyl-ACP | cytosol_0 | 2.3.1.0 | (fig|6666666.757261.peg.1844 or fig|6666666.757261.peg.3922) and fig|6666666.757261.peg.3918 | -
3-Hydroxyoctodecanoyl-ACP:NADP+ oxidoreductase | NADPH + H+ + 3-Oxooctodecanoyl-ACP <-> NADP + 3-Hydroxyoctodecanoyl-ACP | cytosol_0 | 1.1.1.0 | fig|6666666.757261.peg.3657 | -
rxn04132 | H2O + 5-Hydroxyisourate -> CO2 + H+ + (R)-Allantoin | cytosol_0 | - | unknown gene | -
ATP:viomycin O-phosphotransferase | ATP + Viomycin <-> ADP + H+ + O-Phosphoviomycin | cytosol_0 | 2.7.1.103 | fig|6666666.757261.peg.2870 | -
anteisopentadecanoyl-Diacylglycerol kinase | ATP + 1,2-Dianteisopentadecanoyl-sn-glycerol <-> ADP + 1,2-dianteisopentadecanoyl-sn-glycerol 3-phosphate | cytosol_0 | 2.7.1.107 | fig|6666666.757261.peg.2870 | -
anteisopentadecanoyl-phosphatidate cytidylyltransferase | CTP + 1,2-dianteisopentadecanoyl-sn-glycerol 3-phosphate <-> PPi + H+ + CDP-1,2-dianteisopentadecanoylglycerol | cytosol_0 | 2.7.7.41 | fig|6666666.757261.peg.3826 or fig|6666666.757261.peg.1345 | -
anteisopentadecanoyl-CDPdiacylglycerol-serine O-phosphatidyltransferase | L-Serine + CDP-1,2-dianteisopentadecanoylglycerol -> CMP + 2 H+ + Dianteisopentadecanoylphosphatidylserine | cytosol_0 | 2.7.8.8 | fig|6666666.757261.peg.844 | -
anteisopentadecanoyl-phosphatidylserine decarboxylase | 2 H+ + Dianteisopentadecanoylphosphatidylserine <-> CO2 + Dianteisopentadecanoylphosphatidylethanolamine | cytosol_0 | 4.1.1.65 | fig|6666666.757261.peg.4508 | -
Se-Adenosylselenohomocysteine hydrolase | H2O + Se-Adenosylselenohomocysteine <-> Adenosine + Selenohomocysteine | cytosol_0 | 3.3.1.1 | fig|6666666.757261.peg.1104 or fig|6666666.757261.peg.1111 | -
ATP:protein-L-histidine N(pi)-phosphotransferase | ATP + Protein histidine <-> ADP + H+ + Protein N-pros-phosphohistidine | cytosol_0 | 2.7.13.1 | fig|6666666.757261.peg.3123 | -
FACOAL140(ISO) | ATP + CoA + fa1 -> PPi + AMP + fa1coa | cytosol_0 | 6.2.1.3 | fig|6666666.757261.peg.3322 or fig|6666666.757261.peg.679 or fig|6666666.757261.peg.461 or fig|6666666.757261.peg.3527 | -
Glycyrrhizinate glucuronosylhydrolase | H2O + Glycyrrhizin <-> Enoxolone + 1,2-beta-D-Glucuronosyl-D-glucuronate | cytosol_0 | 3.2.1.128 | fig|6666666.757261.peg.629 | -
rxn06750 | CMP-N-acetylneuraminate + GM2 <-> CMP + H+ + GD2 | cytosol_0 | 2.4.99.8 | fig|6666666.757261.peg.2938 or fig|6666666.757261.peg.1602 | -
rxn11599 | H+ + Benzylpenicilloic acid <-> H2O + Penicillin G | cytosol_0 | 3.5.2.6 | fig|6666666.757261.peg.3673 | -
PPTT | Isopentenyldiphosphate + pendp -> PPi + H+ + all-trans-Hexaprenyl diphosphate | cytosol_0 | 2.5.1.-, 2.5.1.33 | fig|6666666.757261.peg.3074 | -
trans-hexaprenyltranstransferase | Isopentenyldiphosphate + all-trans-Hexaprenyl diphosphate -> PPi + H+ + all-trans-Heptaprenyl diphosphate | cytosol_0 | 2.5.1.-, 2.5.1.30 | unknown gene and fig|6666666.757261.peg.3074 | -
rxn12008 | all-trans-Heptaprenyl diphosphate + Isopentenyldiphosphate -> Farnesylfarnesylgeraniol + H+ + PPi | cytosol_0 | 2.5.1.- | unknown gene | -
4-methyl-trans-pent-2-enoyl-ACP:NAD+ oxidoreductase (A-specific) | NADH + H+ + 4-methyl-trans-pent-2-enoyl-ACP -> NAD + 4-methyl-pentanoyl-ACP | cytosol_0 | 1.3.1.0 | fig|6666666.757261.peg.3603 | -
4-methyl-pentanoyl-ACP:malonyl-[acyl-carrier-protein] C-acyltransferase (decarboxylating) | Malonyl-acyl-carrierprotein- + 4-methyl-pentanoyl-ACP -> CO2 + ACP + 6-methyl-3-oxo-heptanoyl-ACP | cytosol_0 | 2.3.1.0 | (fig|6666666.757261.peg.1844 or fig|6666666.757261.peg.3922) and fig|6666666.757261.peg.3918 | -
6-methyl-3-oxo-heptanoyl-ACP:NADP+ oxidoreductase | NADPH + H+ + 6-methyl-3-oxo-heptanoyl-ACP <-> NADP + 6-methyl-3-hydroxy-heptanoyl-ACP | cytosol_0 | 1.1.1.0 | fig|6666666.757261.peg.3657 | -
12-methyl-trans-tridec-2-enoyl-ACP:NAD+ oxidoreductase (A-specific) | NADH + H+ + 12-methyl-trans-tridec-2-enoyl-ACP -> NAD + 12-methyl-tridecanoyl-ACP | cytosol_0 | 1.3.1.0 | fig|6666666.757261.peg.3603 | -
12-methyl-tridecanoyl-ACP:malonyl-[acyl-carrier-protein] C-acyltransferase (decarboxylating) | Malonyl-acyl-carrierprotein- + 12-methyl-tridecanoyl-ACP -> CO2 + ACP + 14-methyl-3-oxo-pentadecanoyl-ACP | cytosol_0 | 2.3.1.0 | fig|6666666.757261.peg.3918 and (fig|6666666.757261.peg.3922 or fig|6666666.757261.peg.1844) | -
14-methyl-3-oxo-pentadecanoyl-ACP:NADP+ oxidoreductase | NADPH + H+ + 14-methyl-3-oxo-pentadecanoyl-ACP <-> NADP + 14-methyl-3-hydroxy-pentadecanoyl-ACP | cytosol_0 | 1.1.1.0 | fig|6666666.757261.peg.3657 | -
[Protein]-L-serine epimerase | Protein serine <-> [Protein]-D-serine | cytosol_0 | 5.1.1.16 | fig|6666666.757261.peg.2739 or fig|6666666.757261.peg.2698 | -
FACOAL170(ISO) | ATP + CoA + fa11 -> PPi + AMP + fa11coa | cytosol_0 | 6.2.1.3 | fig|6666666.757261.peg.3322 or fig|6666666.757261.peg.679 or fig|6666666.757261.peg.461 or fig|6666666.757261.peg.3527 | -
cyclic 2,3-diphosphoglycerate synthase | ATP + DPG <-> ADP + Phosphate + H+ + cDPG | cytosol_0 | 4.6.1.- | fig|6666666.757261.peg.840 | -
Triacetolactone lactonohydrolase | H2O + Triacetate lactone <-> Triacetate | cytosol_0 | 3.1.1.38 | fig|6666666.757261.peg.352 | -
CMP N acetylneuraminate alpha N acetylneuraminyl 2 3 beta D galactoside alpha 2 8 N acetylneuraminyltransferase | CMP-N-acetylneuraminate + alpha-N-Acetylneuraminyl-2,3-beta-D-galactosyl-R <-> CMP + H+ + alpha-N-Acetylneuraminyl-2,8-alpha-N-acetylneuraminyl-2,3-beta-D- galactosyl-R | cytosol_0 | 2.4.99.8 | fig|6666666.757261.peg.2938 or fig|6666666.757261.peg.1602 | -
isohexadecanoyl-UDP-glucosyltransferase (monoglucosyl) | UDP-glucose + 1,2-Diisohexadecanoyl-sn-glycerol <-> UDP + Monoglucosyl-1,2 diisohexadecanoylglycerol | cytosol_0 | - | fig|6666666.757261.peg.2259 | -
isohexadecanoyl-UDP-glucosyltransferase (diglucosyl) | UDP-glucose + Monoglucosyl-1,2 diisohexadecanoylglycerol <-> UDP + Diglucosyl-1,2 diisohexadecanoylglycerol | cytosol_0 | - | fig|6666666.757261.peg.2259 | -
palmitoyl-UDP-glucosyltransferase (monoglucosyl) | UDP-glucose + 1,2-Diacyl-sn-glycerol dihexadecanoyl <-> UDP + Monoglucosyl-1,2 dipalmitoylglycerol | cytosol_0 | - | fig|6666666.757261.peg.2259 | -
palmitoyl-UDP-glucosyltransferase (diglucosyl) | UDP-glucose + Monoglucosyl-1,2 dipalmitoylglycerol <-> UDP + Diglucosyl-1,2 dipalmitoylglycerol | cytosol_0 | - | fig|6666666.757261.peg.2259 | -
Lysolecithin 2,3-acylmutase | 3-Lysolecithin <-> 2-Lysolecithin | cytosol_0 | 5.4.1.1 | fig|6666666.757261.peg.744 | -
FACOAL150(ISO) | ATP + CoA + fa3 -> PPi + AMP + fa3coa | cytosol_0 | 6.2.1.3 | fig|6666666.757261.peg.679 or fig|6666666.757261.peg.3322 or fig|6666666.757261.peg.461 or fig|6666666.757261.peg.3527 | -
CoA glutathione NADP plus oxidoreductase disulfide forming | NADP + CoA + GSH <-> NADPH + CoA-glutathione | cytosol_0 | 1.8.1.10 | fig|6666666.757261.peg.3620 | -
ADP:alpha-D-aldose-1-phosphate adenylyltransferase | ADP + beta-L-Aldose 1-phosphate <-> Phosphate + H+ + ADP-aldose | cytosol_0 | 2.7.7.36 | fig|6666666.757261.peg.771 | -
3-Hydroxy-2-methylpropanoate:NAD+ oxidoreductase | NAD + 3-Hydroxyisobutyrate <-> NADH + H+ + 3-Oxo-2-methylpropanoate | cytosol_0 | 1.1.1.31 | fig|6666666.757261.peg.1163 or fig|6666666.757261.peg.3122 | -
Dihydrolipoamide:NAD+ oxidoreductase | NAD + Dihydrolipoamide <-> NADH + H+ + Lipoamide | cytosol_0 | 1.8.1.4 | fig|6666666.757261.peg.2998 or fig|6666666.757261.peg.3295 | -
diacylglycerol kinase (n-C12:0) | ATP + 1,2-Diacyl-sn-glycerol didodecanoyl <-> ADP + 1,2-didodecanoyl-sn-glycerol 3-phosphate | cytosol_0 | 2.7.1.107 | fig|6666666.757261.peg.2870 | -
CDP-diacylglycerol synthetase (n-C12:0) | CTP + 1,2-didodecanoyl-sn-glycerol 3-phosphate <-> PPi + H+ + CDP-1,2-didodecanoylglycerol | cytosol_0 | 2.7.7.41 | fig|6666666.757261.peg.3826 or fig|6666666.757261.peg.1345 | -
Phosphatidylserine syntase (n-C12:0) | L-Serine + CDP-1,2-didodecanoylglycerol -> CMP + 2 H+ + phosphatidylserine didodecanoyl | cytosol_0 | 2.7.8.8 | fig|6666666.757261.peg.844 | -
Phosphatidylserine decarboxylase (n-C12:0) | 2 H+ + phosphatidylserine didodecanoyl <-> CO2 + phosphatidylethanolamine didodecanoyl | cytosol_0 | 4.1.1.65 | fig|6666666.757261.peg.4508 | -
6 phospho beta D glucosyl 1 4 D glucose 6 phosphoglucohydrolase | H2O + cellobiose 6-phoshate -> D-Glucose + D-glucose-6-phosphate | cytosol_0 | 3.2.1.86 | fig|6666666.757261.peg.2080 or fig|6666666.757261.peg.2080 | -
8-methyl-trans-non-2-enoyl-ACP:NAD+ oxidoreductase (A-specific) | NADH + H+ + 8-methyl-trans-non-2-enoyl-ACP -> NAD + 8-methyl-nonanoyl-ACP | cytosol_0 | 1.3.1.0 | fig|6666666.757261.peg.3603 | -
8-methyl-nonanoyl-ACP:malonyl-[acyl-carrier-protein] C-acyltransferase (decarboxylating) | Malonyl-acyl-carrierprotein- + 8-methyl-nonanoyl-ACP -> CO2 + ACP + 10-methyl-3-oxo-undecanoyl-ACP | cytosol_0 | 2.3.1.0 | (fig|6666666.757261.peg.3922 or fig|6666666.757261.peg.1844) and fig|6666666.757261.peg.3918 | -
10-methyl-3-oxo-undecanoyl-ACP:NADP+ oxidoreductase | NADPH + H+ + 10-methyl-3-oxo-undecanoyl-ACP <-> NADP + 10-methyl-3-hydroxy-undecanoyl-ACP | cytosol_0 | 1.1.1.0 | fig|6666666.757261.peg.3657 | -
Undecaprenyl-diphospho-N-acetylmuramoyl-(N-acetylglucosamine)- | ATP + NH3 + Undecaprenyl-diphospho-N-acetylmuramoyl--N-acetylglucosamine-L-ala-D-glu-meso-2-6-diaminopimeloyl-D-ala-D-ala -> ADP + Phosphate + H+ + Undecaprenyl-diphospho-N-acetylmuramoyl-(N-acetylglucosamine)-L-alanyl-D-glutaminyl-meso-2,6-diaminopimeloyl-D-alanyl-D-alanine | cytosol_0 | 6.3.1.2 | fig|6666666.757261.peg.3246 or fig|6666666.757261.peg.2428 | -
adenylate kinase (Inorganic triphosphate) | AMP + Triphosphate <-> ADP + PPi | cytosol_0 | - | fig|6666666.757261.peg.790 | -
rxn04133 | H2O + 5-Hydroxyisourate -> CO2 + H+ + Allantoin | cytosol_0 | - | unknown gene | -
isopentadecanoyl-UDP-glucosyltransferase (monoglucosyl) | UDP-glucose + 1,2-Diisopentadecanoyl-sn-glycerol <-> UDP + Monoglucosyl-1,2 diisopentadecanoylglycerol | cytosol_0 | - | fig|6666666.757261.peg.2259 | -
isopentadecanoyl-UDP-glucosyltransferase (diglucosyl) | UDP-glucose + Monoglucosyl-1,2 diisopentadecanoylglycerol <-> UDP + Diglucosyl-1,2 diisopentadecanoylglycerol | cytosol_0 | - | fig|6666666.757261.peg.2259 | -
Acetamide amidohydrolase | H2O + Acetamide -> NH3 + Acetate | cytosol_0 | 3.5.1.4 | fig|6666666.757261.peg.3172 | -
myristoyl-UDP-glucosyltransferase (monoglucosyl) | UDP-glucose + 1,2-Diacyl-sn-glycerol ditetradecanoyl <-> UDP + Monoglucosyl-1,2 dimyristoylglycerol | cytosol_0 | - | fig|6666666.757261.peg.2259 | -
myristoyl-UDP-glucosyltransferase (diglucosyl) | UDP-glucose + Monoglucosyl-1,2 dimyristoylglycerol <-> UDP + Diglucosyl-1,2 dimyristoylglycerol | cytosol_0 | - | fig|6666666.757261.peg.2259 | -
hydrogen peroxide reductase (thioredoxin) | H2O2 + trdrd -> 2 H2O + trdox | cytosol_0 | 1.11.1.- | fig|6666666.757261.peg.982 | -
Cystathionine L-homocysteine-lyase (deaminating) | H2O + Cystathionine -> NH3 + Pyruvate + Homocysteine | cytosol_0 | 4.4.1.8 | fig|6666666.757261.peg.16 | -
trans-Octodec-2-enoyl-ACP:NAD+ oxidoreductase (A-specific) | NADH + H+ + trans-Octodec-2-enoyl-ACP -> NAD + Octodecanoyl-ACP | cytosol_0 | 1.3.1.0 | fig|6666666.757261.peg.3603 | -
FADH2 NAD plus oxidoreductase | NADH + FAD + 2 H+ <-> NAD + FADH2 | cytosol_0 | 1.5.1.37 | fig|6666666.757261.peg.1186 | -
isotetradecanoyl-Diacylglycerol kinase | ATP + 1,2-Diisotetradecanoyl-sn-glycerol <-> ADP + 1,2-diisotetradecanoyl-sn-glycerol 3-phosphate | cytosol_0 | 2.7.1.107 | fig|6666666.757261.peg.2870 | -
isotetradecanoyl-phosphatidate cytidylyltransferase | CTP + 1,2-diisotetradecanoyl-sn-glycerol 3-phosphate <-> PPi + H+ + CDP-1,2-diisotetradecanoylglycerol | cytosol_0 | 2.7.7.41 | fig|6666666.757261.peg.1345 or fig|6666666.757261.peg.3826 | -
isotetradecanoyl-CDPdiacylglycerol-serine O-phosphatidyltransferase | L-Serine + CDP-1,2-diisotetradecanoylglycerol -> CMP + 2 H+ + Diisotetradecanoylphosphatidylserine | cytosol_0 | 2.7.8.8 | fig|6666666.757261.peg.844 | -
isotetradecanoyl-phosphatidylserine decarboxylase | 2 H+ + Diisotetradecanoylphosphatidylserine <-> CO2 + Diisotetradecanoylphosphatidylethanolamine | cytosol_0 | 4.1.1.65 | fig|6666666.757261.peg.4508 | -
Pentanamide amidohydrolase | H2O + Valeramide <-> NH3 + Valerate | cytosol_0 | 3.5.1.50 | fig|6666666.757261.peg.1105 | -
S-Alkyl-L-cysteine S-oxide alkyl-sulfenate-lyase | S-Alkyl-L-cysteine S-oxide <-> Dehydroalanine + Alkyl sulfenate | cytosol_0 | 4.4.1.4 | fig|6666666.757261.peg.16 | -
fatty-acid--CoA ligase (octadecenoate) | ATP + CoA + octadecenoate -> PPi + AMP + Octadecenoyl-CoA | cytosol_0 | - | fig|6666666.757261.peg.461 or fig|6666666.757261.peg.3527 or fig|6666666.757261.peg.3322 or fig|6666666.757261.peg.679 | -
diacylglycerol kinase (n-C14:0) | ATP + 1,2-Diacyl-sn-glycerol ditetradecanoyl <-> ADP + 1,2-ditetradecanoyl-sn-glycerol 3-phosphate | cytosol_0 | 2.7.1.107 | fig|6666666.757261.peg.2870 | -
CDP-diacylglycerol synthetase (n-C14:0) | CTP + 1,2-ditetradecanoyl-sn-glycerol 3-phosphate <-> PPi + H+ + CDP-1,2-ditetradecanoylglycerol | cytosol_0 | 2.7.7.41 | fig|6666666.757261.peg.3826 or fig|6666666.757261.peg.1345 | -
Phosphatidylserine syntase (n-C14:0) | L-Serine + CDP-1,2-ditetradecanoylglycerol -> CMP + 2 H+ + phosphatidylserine ditetradecanoyl | cytosol_0 | 2.7.8.8 | fig|6666666.757261.peg.844 | -
Phosphatidylserine decarboxylase (n-C14:0) | 2 H+ + phosphatidylserine ditetradecanoyl <-> CO2 + phosphatidylethanolamine ditetradecanoyl | cytosol_0 | 4.1.1.65 | fig|6666666.757261.peg.4508 | -
2 dehydropantoate formaldehyde lyase 3 methyl 2 oxobutanoate forming | 2-Dehydropantoate <-> Formaldehyde + 3-Methyl-2-oxobutanoate | cytosol_0 | 2.1.2.11, 4.1.2.12 | fig|6666666.757261.peg.2013 | -
formaldehyde:NAD+ oxidoreductase (mycothiol-formylating) | NAD + Formaldehyde + Mycothiol <-> NADH + H+ + S-Formylmycothiol | cytosol_0 | 1.2.1.-, 1.2.1.66 | fig|6666666.757261.peg.3803 | -
4-(phosphonooxy)threonine:NAD oxidoreductase | NAD + 4-(Phosphonooxy)-threonine <-> NADH + CO2 + 3-Amino-2-oxopropyl phosphate | cytosol_0 | 1.1.1.262 | fig|6666666.757261.peg.1509 | -
diacylglycerol kinase (n-C16:1) | ATP + 1,2-Diacyl-sn-glycerol dihexadec-9-enoyl <-> ADP + 1,2-dihexadec-9-enoyl-sn-glycerol 3-phosphate | cytosol_0 | 2.7.1.107 | fig|6666666.757261.peg.2870 | -
CDP-diacylglycerol synthetase (n-C16:1) | CTP + 1,2-dihexadec-9-enoyl-sn-glycerol 3-phosphate <-> PPi + H+ + CDP-1,2-dihexadec-9-enoylglycerol | cytosol_0 | 2.7.7.41 | fig|6666666.757261.peg.1345 or fig|6666666.757261.peg.3826 | -
Phosphatidylserine syntase (n-C16:1) | L-Serine + CDP-1,2-dihexadec-9-enoylglycerol -> CMP + 2 H+ + phosphatidylserine dihexadec-9-enoyl | cytosol_0 | 2.7.8.8 | fig|6666666.757261.peg.844 | -
Phosphatidylserine decarboxylase (n-C16:1) | 2 H+ + phosphatidylserine dihexadec-9-enoyl <-> CO2 + phosphatidylethanolamine dihexadec-9enoyl | cytosol_0 | 4.1.1.65 | fig|6666666.757261.peg.4508 | -
Lysophospholipase L1 (2-acylglycerophosphoglycerol, n-C18:0) (periplasm) | H+ + ocdca + Glycerophosphoglycerol -> H2O + 1-Acyl-sn-glycero-3-phosphoglycerol octadecanoyl | cytosol_0 | 3.1.1.5 | unknown gene | -
Phospholipase A2 (phosphatidylglycerol, n-C18:0) (periplasm) | 1-Acyl-sn-glycero-3-phosphoglycerol octadecanoyl + H+ + ocdca -> H2O + Phosphatidylglycerol dioctadecanoyl | cytosol_0 | 3.1.1.4 | unknown gene | -
stearoyl-cardiolipin synthase | 2 Phosphatidylglycerol dioctadecanoyl -> Glycerol + Stearoylcardiolipin (B. subtilis) | cytosol_0 | - | unknown gene | -
2C methyl D erythritol 2 4 cyclodiphosphate dehydratase | H+ + NADH + 2-C-methyl-D-erythritol2-4-cyclodiphosphate -> 1-Hydroxy-2-methyl-2-butenyl 4-diphosphate + NAD + H2O | cytosol_0 | - | unknown gene | -
CDP-glycerol:poly(glycerophosphate) glycerophosphotransferase | N-Acetyl-beta-D-mannosaminyl-1,4-N-acetyl-D- glucosaminyldiphosphoundecaprenol + 45 CDPglycerol -> Prenol-45n teichoic acid + 45 CMP + 45 H+ | cytosol_0 | 2.7.8.12 | unknown gene | -
D-alanine-poly(phosphoribitol) ligase | 45 D-Alanine + 45 ATP + Prenol-45n teichoic acid -> 90 H+ + 45 PPi + 45 AMP + Prenol-45n teichoic acid-alanine substituted | cytosol_0 | 6.1.1.13 | unknown gene | -
Poly(glycerol-phosphate) alpha-glucosyltransferase | 45 UDP-glucose + Prenol-45n teichoic acid -> Prenol-45n teichoic acid-glucose substituted + 45 UDP | cytosol_0 | 2.4.1.52 | unknown gene | -
2-octaprenyl-6-methoxyphenol hydroxylase | O2 + 2-Octaprenyl-6-methoxyphenol -> H2O + 2-Octaprenyl-6-methoxy-1,4-benzoquinone | cytosol_0 | - | unknown gene | -
TECA4S | 30 UDP-N-acetyl-D-galactosamine + 30 UDP-glucose + H2O -> 30 UMP + 30 H+ + tcam + 30 UDP | cytosol_0 | - | unknown gene | -